Transport, Outer Membrane in an organism or community that the file does not name
Subsystem of Lplantarum.tcds.top4.gramPosN.cim8.manual (NoraBeier/cAAMsGEMs_of_SIHUMIx), a genome-scale metabolic model of an organism or community that the file does not name. It holds 3 reactions.
The model file names no subsystems; reactions are grouped by the subsystem or pathway that their identifiers have in BiGG, VMH, KEGG or MetaCyc, so a group may be only a fragment of its pathway.

- Fe-enterobactin [extracellular space] + H+ [periplasm] -> Fe-enterobactin [periplasm] + H+ [cytosol]. Fe-enterobactin transport via ton system (extracellular), no gene assigned. MetaNetX MNXR99549.
- Maltohexaose [extracellular space] -> Maltohexaose [periplasm]. Maltohexaose transport via diffusion (extracellular to periplasm) irreversible, no gene assigned. MetaNetX MNXR101354.
- H+ [periplasm] + Salmochelin-S4-Fe-III [extracellular space] -> H+ [cytosol] + Salmochelin-S4-Fe-III [periplasm]. Salmochelin S4 Fe III transport via ton system extracellular, no gene assigned. MetaNetX MNXR104258.